Transport, Inner Membrane in Achromobacter xylosoxidans (part 2 of 2)
Subsystem of Achromobacter xylosoxidans GCA_027922385.1 (cristalzucsd/Achromobacter_xylosoxidans), a genome-scale metabolic model of Achromobacter xylosoxidans. It holds 224 reactions and 158 genes.
The model file names no subsystems; reactions are grouped by the subsystem or pathway that their identifiers have in BiGG, VMH, KEGG or MetaCyc, so a group may be only a fragment of its pathway.

reaction | equation | compartment | EC | gene rule | PMID
MEOHtrpp: Methanol reversible transport via diffusion (periplasm) | Methanol [periplasm] ⇌ Methanol [cytoplasm] | several | - | none (spontaneous) | -
ETOHtrpp: Ethanol reversible transport via diffusion (periplasm) | Ethanol [periplasm] ⇌ Ethanol [cytoplasm] | several | - | none (spontaneous) | -
DMSOtpp: Dimethyl sulfoxide transport via diffusion (periplasm) | Dimethyl sulfoxide [periplasm] ⇌ Dimethyl sulfoxide [cytoplasm] | several | - | none (spontaneous) | -
PYDXtpp: Pyridoxal import | Pyridoxal [periplasm] → Pyridoxal [cytoplasm] | several | - | - | -
23DOGULNt4pp: Na+/ 2,3-Dioxo-L-gulonate symport (periplasm) | Sodium [periplasm] + 2,3-Dioxo-L-gulonate [periplasm] → 2,3-Dioxo-L-gulonate [cytoplasm] + Sodium [cytoplasm] | several | - | G_GLK94213__46__1 and G_GLK94212__46__1 | -
TRPtipp: L-tryptophan transport out (periplasm) | L-Tryptophan [cytoplasm] → L-Tryptophan [periplasm] | several | - | G_GLK97866__46__1 | -
TYRtipp: L-tyrosine transport out (periplasm) | L-Tyrosine [cytoplasm] → L-Tyrosine [periplasm] | several | - | G_GLK97866__46__1 | -
PHEtipp: L-phenylalanine transport out (periplasm) | L-Phenylalanine [cytoplasm] → L-Phenylalanine [periplasm] | several | - | G_GLK97866__46__1 | -
QUIN2tpp: Quinate transport (periplasm) | Quinate [periplasm] ⇌ Quinate [cytoplasm] | several | - | - | -
CYSItpp: Cystine efflux transport | L Cystine [cytoplasm] → L Cystine [periplasm] | several | - | G_GLK97518__46__1 | -
4HBZt3pp: 4-hydroxybenzoate transport out via antiporter | H+ [periplasm] + 4-Hydroxybenzoate [cytoplasm] → H+ [cytoplasm] + 4-Hydroxybenzoate [periplasm] | several | - | G_GLK93275__46__1 | -
ILEt2rpp: L-isoleucine reversible transport via proton symport (periplasm) | H+ [periplasm] + L-Isoleucine [periplasm] → H+ [cytoplasm] + L-Isoleucine [cytoplasm] | several | - | - | -
METGLCURt2pp: 1-O-methyl-Beta-D-glucuronate transport via proton symport (periplasm) | H+ [periplasm] + 1-O-methyl-Beta-D-glucuronate [periplasm] → 1-O-methyl-Beta-D-glucuronate [cytoplasm] + H+ [cytoplasm] | several | - | - | -
CUt2pp: Copper transport out via permease (no H+) | Cu+ [cytoplasm] → Cu+ [periplasm] | several | - | G_GLK94088__46__1 or G_GLK96146__46__1 or G_GLK95318__46__1 or G_GLK96146__46__1 or G_GLK92542__46__1 | -
SERt2rpp: L-serine reversible transport via proton symport (periplasm) | H+ [periplasm] + L-Serine [periplasm] → H+ [cytoplasm] + L-Serine [cytoplasm] | several | - | - | -
URATEtpp: Uric acid transporter | H+ [periplasm] + Urate [periplasm] → H+ [cytoplasm] + Urate [cytoplasm] | several | - | G_GLK96052__46__1 or G_GLK95779__46__1 | -
VALt2rpp: L-valine reversible transport via proton symport (periplasm) | L-Valine [periplasm] + H+ [periplasm] → H+ [cytoplasm] + L-Valine [cytoplasm] | several | - | - | -
12PPDStpp: (S)-Propane-1,2-diol facilitated transport (periplasm) | (S)-Propane-1,2-diol [periplasm] ⇌ (S)-Propane-1,2-diol [cytoplasm] | several | - | - | -
FUMt2_3pp: Fumarate transport via proton symport (3 H) (periplasm) | Fumarate [periplasm] + 3 H+ [periplasm] → 3 H+ [cytoplasm] + Fumarate [cytoplasm] | several | - | - | -
2AGPA141tipp: 2-Acyl-sn-glycero-3-phosphatidate (n-C14:1) transporter via facilitated diffusion (periplasm) | 2-tetradec-7-enoyl-sn-glycerol 3-phosphate [periplasm] → 2-tetradec-7-enoyl-sn-glycerol 3-phosphate [cytoplasm] | several | - | G_GLK97421__46__1 | -
2AGPA180tipp: 2-Acyl-sn-glycero-3-phosphatidate (n-C18:0) transporter via facilitated diffusion (periplasm) | 2-octadecanoyl-sn-glycerol 3-phosphate [periplasm] → 2-octadecanoyl-sn-glycerol 3-phosphate [cytoplasm] | several | - | G_GLK97421__46__1 | -
2AGPA160tipp: 2-Acyl-sn-glycero-3-phosphatidate (n-C16:0) transporter via facilitated diffusion (periplasm) | 2-hexadecanoyl-sn-glycerol 3-phosphate [periplasm] → 2-hexadecanoyl-sn-glycerol 3-phosphate [cytoplasm] | several | - | G_GLK97421__46__1 | -
2AGPA140tipp: 2-Acyl-sn-glycero-3-phosphatidate (n-C14:0) transporter via facilitated diffusion (periplasm) | 2-tetradecanoyl-sn-glycerol 3-phosphate [periplasm] → 2-tetradecanoyl-sn-glycerol 3-phosphate [cytoplasm] | several | - | G_GLK97421__46__1 | -
2AGPE181tipp: 2-Acyl-sn-glycero-3-phosphoethanolamine (n-C18:1) transporter via facilitated diffusion (periplasm) | 2-Acyl-sn-glycero-3-phosphoethanolamine (n-C18:1) [periplasm] → 2-Acyl-sn-glycero-3-phosphoethanolamine (n-C18:1) [cytoplasm] | several | - | G_GLK97421__46__1 | -
2AGPG120tipp: 2-Acyl-sn-glycero-3-phosphoglycerol (n-C12:0) transporter via facilitated diffusion (periplasm) | 2-Acyl-sn-glycero-3-phosphoglycerol (n-C12:0) [periplasm] → 2-Acyl-sn-glycero-3-phosphoglycerol (n-C12:0) [cytoplasm] | several | - | G_GLK97421__46__1 | -
2AGPA181tipp: 2-Acyl-sn-glycero-3-phosphatidate (n-C18:1) transporter via facilitated diffusion (periplasm) | 2-octadec-11-enoyl-sn-glycerol 3-phosphate [periplasm] → 2-octadec-11-enoyl-sn-glycerol 3-phosphate [cytoplasm] | several | - | G_GLK97421__46__1 | -
2AGPA161tipp: 2-Acyl-sn-glycero-3-phosphatidate (n-C16:1) transporter via facilitated diffusion (periplasm) | 2-hexadec-9-enoyl-sn-glycerol 3-phosphate [periplasm] → 2-hexadec-9-enoyl-sn-glycerol 3-phosphate [cytoplasm] | several | - | G_GLK97421__46__1 | -
2AGPE161tipp: 2-Acyl-sn-glycero-3-phosphoethanolamine (n-C16:1) transporter via facilitated diffusion (periplasm) | 2-Acyl-sn-glycero-3-phosphoethanolamine (n-C16:1) [periplasm] → 2-Acyl-sn-glycero-3-phosphoethanolamine (n-C16:1) [cytoplasm] | several | - | G_GLK97421__46__1 | -
2AGPE141tipp: 2-Acyl-sn-glycero-3-phosphoethanolamine (n-C14:1) transporter via facilitated diffusion (periplasm) | 2-Acyl-sn-glycero-3-phosphoethanolamine (n-C14:1) [periplasm] → 2-Acyl-sn-glycero-3-phosphoethanolamine (n-C14:1) [cytoplasm] | several | - | G_GLK97421__46__1 | -
2AGPE180tipp: 2-Acyl-sn-glycero-3-phosphoethanolamine (n-C18:0) transporter via facilitated diffusion (periplasm) | 2-Acyl-sn-glycero-3-phosphoethanolamine (n-C18:0) [periplasm] → 2-Acyl-sn-glycero-3-phosphoethanolamine (n-C18:0) [cytoplasm] | several | - | G_GLK97421__46__1 | -
2AGPE160tipp: 2-Acyl-sn-glycero-3-phosphoethanolamine (n-C16:0) transporter via facilitated diffusion (periplasm) | 2-Acyl-sn-glycero-3-phosphoethanolamine (n-C16:0) [periplasm] → 2-Acyl-sn-glycero-3-phosphoethanolamine (n-C16:0) [cytoplasm] | several | - | G_GLK97421__46__1 | -
2AGPE140tipp: 2-Acyl-sn-glycero-3-phosphoethanolamine (n-C14:0) transporter via facilitated diffusion (periplasm) | 2-Acyl-sn-glycero-3-phosphoethanolamine (n-C14:0) [periplasm] → 2-Acyl-sn-glycero-3-phosphoethanolamine (n-C14:0) [cytoplasm] | several | - | G_GLK97421__46__1 | -
2AGPG160tipp: 2-Acyl-sn-glycero-3-phosphoglycerol (n-C16:0) transporter via facilitated diffusion (periplasm) | 2-Acyl-sn-glycero-3-phosphoglycerol (n-C16:0) [periplasm] → 2-Acyl-sn-glycero-3-phosphoglycerol (n-C16:0) [cytoplasm] | several | - | G_GLK97421__46__1 | -
2AGPG140tipp: 2-Acyl-sn-glycero-3-phosphoglycerol (n-C14:0) transporter via facilitated diffusion (periplasm) | 2-Acyl-sn-glycero-3-phosphoglycerol (n-C14:0) [periplasm] → 2-Acyl-sn-glycero-3-phosphoglycerol (n-C14:0) [cytoplasm] | several | - | G_GLK97421__46__1 | -
2AGPG181tipp: 2-Acyl-sn-glycero-3-phosphoglycerol (n-C18:1) transporter via facilitated diffusion (periplasm) | 2-Acyl-sn-glycero-3-phosphoglycerol (n-C18:1) [periplasm] → 2-Acyl-sn-glycero-3-phosphoglycerol (n-C18:1) [cytoplasm] | several | - | G_GLK97421__46__1 | -
2AGPG161tipp: 2-Acyl-sn-glycero-3-phosphoglycerol (n-C16:1) transporter via facilitated diffusion (periplasm) | 2-Acyl-sn-glycero-3-phosphoglycerol (n-C16:1) [periplasm] → 2-Acyl-sn-glycero-3-phosphoglycerol (n-C16:1) [cytoplasm] | several | - | G_GLK97421__46__1 | -
2AGPG141tipp: 2-Acyl-sn-glycero-3-phosphoglycerol (n-C14:1) transporter via facilitated diffusion (periplasm) | 2-Acyl-sn-glycero-3-phosphoglycerol (n-C14:1) [periplasm] → 2-Acyl-sn-glycero-3-phosphoglycerol (n-C14:1) [cytoplasm] | several | - | G_GLK97421__46__1 | -
2AGPG180tipp: 2-Acyl-sn-glycero-3-phosphoglycerol (n-C18:0) transporter via facilitated diffusion (periplasm) | 2-Acyl-sn-glycero-3-phosphoglycerol (n-C18:0) [periplasm] → 2-Acyl-sn-glycero-3-phosphoglycerol (n-C18:0) [cytoplasm] | several | - | G_GLK97421__46__1 | -
2AGPA120tipp: 2-Acyl-sn-glycero-3-phosphatidate (n-C12:0) transporter via facilitated diffusion (periplasm) | 2-dodecanoyl-sn-glycerol 3-phosphate [periplasm] → 2-dodecanoyl-sn-glycerol 3-phosphate [cytoplasm] | several | - | G_GLK97421__46__1 | -
2AGPE120tipp: 2-Acyl-sn-glycero-3-phosphoethanolamine (n-C12:0) transporter via facilitated diffusion (periplasm) | 2-Acyl-sn-glycero-3-phosphoethanolamine (n-C12:0) [periplasm] → 2-Acyl-sn-glycero-3-phosphoethanolamine (n-C12:0) [cytoplasm] | several | - | G_GLK97421__46__1 | -
INSt2pp: Inosine transport in via proton symport (periplasm) | H+ [periplasm] + Inosine [periplasm] → H+ [cytoplasm] + Inosine [cytoplasm] | several | - | G_GLK95190__46__1 and G_GLK95193__46__1 | -
XTSNt2rpp: Xanthosine transport via proton symport (periplasm) | H+ [periplasm] + Xanthosine [periplasm] ⇌ H+ [cytoplasm] + Xanthosine [cytoplasm] | several | - | G_GLK95191__46__1 | -
GALCTNLt2pp: L-galactonate transport via proton symport (periplasm) | H+ [periplasm] + L-Galactonate [periplasm] → H+ [cytoplasm] + L-Galactonate [cytoplasm] | several | - | G_GLK95792__46__1 | -
GALCTNt2pp: D-galactonate transport via proton symport (periplasm) | H+ [periplasm] + D-Galactonate [periplasm] → H+ [cytoplasm] + D-Galactonate [cytoplasm] | several | - | G_GLK95792__46__1 | -
GLCRt2rpp: D-glucarate transport via proton symport, reversible (periplasm) | H+ [periplasm] + D-Glucarate [periplasm] ⇌ H+ [cytoplasm] + D-Glucarate [cytoplasm] | several | - | G_GLK95792__46__1 | -
GLYCAt2rpp: D-glycerate transport via proton symport, reversible (periplasm) | H+ [periplasm] + (R)-Glycerate [periplasm] ⇌ H+ [cytoplasm] + (R)-Glycerate [cytoplasm] | several | - | G_GLK95792__46__1 or G_GLK95792__46__1 | -
GALCTt2rpp: D-galactarte transport via proton symport, reversible (periplasm) | H+ [periplasm] + D-Galactarate [periplasm] ⇌ H+ [cytoplasm] + D-Galactarate [cytoplasm] | several | - | G_GLK95792__46__1 | -
ASCBptspp: L-ascorbate transport via PEP:Pyr PTS (periplasm) | Phosphoenolpyruvate [cytoplasm] + L-Ascorbate [periplasm] → L-ascorbate-6-phosphate [cytoplasm] + Pyruvate [cytoplasm] | several | - | G_GLK94233__46__1 | -
FRUptspp: D-fructose transport via PEP:Pyr PTS (periplasm) | Phosphoenolpyruvate [cytoplasm] + D-Fructose [periplasm] → D-Fructose 1-phosphate [cytoplasm] + Pyruvate [cytoplasm] | several | - | G_GLK94233__46__1 and G_GLK94232__46__1 | -
MANGLYCptspp: 2-O-alpha-mannosyl-D-glycerate transport via PEP:Pyr PTS (periplasm) | Phosphoenolpyruvate [cytoplasm] + 2(alpha-D-Mannosyl)-D-glycerate [periplasm] → 2(alpha-D-Mannosyl-6-phosphate)-D-glycerate [cytoplasm] + Pyruvate [cytoplasm] | several | - | G_GLK94620__46__1 and G_GLK94233__46__1 | -
MNLptspp: Mannitol transport via PEP:Pyr PTS (periplasm) | Phosphoenolpyruvate [cytoplasm] + D-Mannitol [periplasm] → D-Mannitol 1-phosphate [cytoplasm] + Pyruvate [cytoplasm] | several | - | G_GLK94233__46__1 | -
GLCptspp: D-glucose transport via PEP:Pyr PTS (periplasm) | Phosphoenolpyruvate [cytoplasm] + D-Glucose [periplasm] → D-Glucose 6-phosphate [cytoplasm] + Pyruvate [cytoplasm] | several | - | G_GLK94233__46__1 | -
ACMUMptspp: N-acetylmuramate transport via PEP:Pyr PTS (periplasm) | Phosphoenolpyruvate [cytoplasm] + N-Acetylmuramate [periplasm] → N-acetylmuramate 6-phosphate [cytoplasm] + Pyruvate [cytoplasm] | several | - | G_GLK94233__46__1 | -
MANptspp: D-mannose transport via PEP:Pyr PTS (periplasm) | D-Mannose [periplasm] + Phosphoenolpyruvate [cytoplasm] → D-Mannose 6-phosphate [cytoplasm] + Pyruvate [cytoplasm] | several | - | G_GLK94233__46__1 | -
MALTptspp: Maltose transport via PEP:Pyr PTS (periplasm) | Maltose [periplasm] + Phosphoenolpyruvate [cytoplasm] → Maltose 6'-phosphate [cytoplasm] + Pyruvate [cytoplasm] | several | - | G_GLK94233__46__1 | -
FRUpts2pp: Fructose transport via PEP:Pyr PTS (f6p generating) (periplasm) | Phosphoenolpyruvate [cytoplasm] + D-Fructose [periplasm] → D-Fructose 6-phosphate [cytoplasm] + Pyruvate [cytoplasm] | several | - | G_GLK94233__46__1 | -
GAMptspp: D-glucosamine transport via PEP:Pyr PTS (periplasm) | Phosphoenolpyruvate [cytoplasm] + D-Glucosamine [periplasm] → D-Glucosamine 6-phosphate [cytoplasm] + Pyruvate [cytoplasm] | several | - | G_GLK94233__46__1 | -
2DGLCptspp: 2-Deoxy-D-glucose transport via PEP:Pyr PTS (periplasm) | Phosphoenolpyruvate [cytoplasm] + 2 Deoxy D glucose [periplasm] → 2 Deoxy D glucose 6 phosphate [cytoplasm] + Pyruvate [cytoplasm] | several | - | G_GLK94233__46__1 | -
ARBTptspp: Arbutin transport via PEP:Pyr PTS (periplasm) | Phosphoenolpyruvate [cytoplasm] + Arbutin [periplasm] → Arbutin 6-phosphate [cytoplasm] + Pyruvate [cytoplasm] | several | - | G_GLK94233__46__1 | -
14GLUCANabcpp: 1,4-alpha-D-glucan transport via ABC system (periplasm) | 1,4-alpha-D-glucan [periplasm] + ATP [cytoplasm] + H2O [cytoplasm] → H+ [cytoplasm] + ADP [cytoplasm] + Phosphate [cytoplasm] + 1,4-alpha-D-glucan [cytoplasm] | several | - | G_GLK93457__46__1 and G_GLK93459__46__1 | -
GLYC3Pabcpp: Sn-Glycerol 3-phosphate transport via ABC system (periplasm) | ATP [cytoplasm] + H2O [cytoplasm] + Glycerol 3-phosphate [periplasm] → H+ [cytoplasm] + Glycerol 3-phosphate [cytoplasm] + ADP [cytoplasm] + Phosphate [cytoplasm] | several | 3.6.3.20 | G_GLK93460__46__1 and G_GLK93457__46__1 and G_GLK93458__46__1 and G_GLK93459__46__1 | -
G3PGabcpp: Sn-glycerol-3-phosphoglycerol transport via ABC system (periplasm) | ATP [cytoplasm] + H2O [cytoplasm] + Glycerophosphoglycerol [periplasm] → Glycerophosphoglycerol [cytoplasm] + H+ [cytoplasm] + ADP [cytoplasm] + Phosphate [cytoplasm] | several | - | G_GLK93460__46__1 and G_GLK93457__46__1 and G_GLK93458__46__1 and G_GLK93459__46__1 | -
G3PIabcpp: Sn-glycerol-3-phosphoethanolamine transport via ABC system (periplasm) | ATP [cytoplasm] + H2O [cytoplasm] + Sn-Glycero-3-phospho-1-inositol [periplasm] → H+ [cytoplasm] + ADP [cytoplasm] + Phosphate [cytoplasm] + Sn-Glycero-3-phospho-1-inositol [cytoplasm] | several | - | G_GLK93460__46__1 and G_GLK93457__46__1 and G_GLK93458__46__1 and G_GLK93459__46__1 | -
G3PSabcpp: Sn-glycerol-3-phosphoserine transport via ABC system (periplasm) | ATP [cytoplasm] + H2O [cytoplasm] + Glycerophosphoserine [periplasm] → Glycerophosphoserine [cytoplasm] + H+ [cytoplasm] + ADP [cytoplasm] + Phosphate [cytoplasm] | several | - | G_GLK93460__46__1 and G_GLK93457__46__1 and G_GLK93458__46__1 and G_GLK93459__46__1 | -
GLYC2Pabcpp: Sn-Glycerol 2-phosphate transport via ABC system (periplasm) | ATP [cytoplasm] + Glycerol 2-phosphate [periplasm] + H2O [cytoplasm] → H+ [cytoplasm] + ADP [cytoplasm] + Phosphate [cytoplasm] + Glycerol 2-phosphate [cytoplasm] | several | - | G_GLK93460__46__1 and G_GLK93457__46__1 and G_GLK93458__46__1 and G_GLK93459__46__1 | -
PUACGAMtr: Transport of poly-?-1,6-N-acetyl-D-glucosamine (poly-?-1,6-N-acetyl-D-glucosamine synthase) | Poly-?-1,6-N-acetyl-D-glucosamine [cytoplasm] → Poly-?-1,6-N-acetyl-D-glucosamine [periplasm] | several | - | G_GLK94295__46__1 | -
MEPNabcpp: Methylpshophonic acid abc transporter | Methylphosphonic acid [periplasm] + ATP [cytoplasm] + H2O [cytoplasm] → H+ [cytoplasm] + Methylphosphonic acid [cytoplasm] + ADP [cytoplasm] + Phosphate [cytoplasm] | several | - | G_GLK95951__46__1 and G_GLK95949__46__1 and (G_GLK95950__46__1 or G_GLK95950__46__1) | -
Ftpp: F- efflux transport | Fluoride [cytoplasm] → Fluoride [periplasm] | several | - | G_GLK94198__46__1 | -
INDOLEt2pp: Indole transport via proton symport, irreversible (periplasm) | H+ [cytoplasm] + Indole [cytoplasm] → H+ [periplasm] + Indole [periplasm] | several | - | G_GLK94032__46__1 and G_GLK94033__46__1 and G_GLK95624__46__1 | -
ASPabcpp: L-aspartate transport via ABC system (periplasm) | ATP [cytoplasm] + L-Aspartate [periplasm] + H2O [cytoplasm] → H+ [cytoplasm] + L-Aspartate [cytoplasm] + ADP [cytoplasm] + Phosphate [cytoplasm] | several | 3.6.3.21 | (G_GLK95180__46__1 or G_GLK95688__46__1) and (G_GLK95178__46__1 or G_GLK95686__46__1 or G_GLK93767__46__1 or G_GLK95985__46__1 or G_GLK95744__46__1 or G_GLK94645__46__1) and (G_GLK95179__46__1 or G_GLK95687__46__1 or G_GLK98097__46__1) and G_GLK95181__46__1 | -
GLUabcpp: L-glutamate transport via ABC system (periplasm) | ATP [cytoplasm] + H2O [cytoplasm] + L-Glutamate [periplasm] → H+ [cytoplasm] + ADP [cytoplasm] + Phosphate [cytoplasm] + L-Glutamate [cytoplasm] | several | 3.6.3.21 | G_GLK95180__46__1 and G_GLK95178__46__1 and G_GLK95179__46__1 and G_GLK95181__46__1 | -
CYSabc2pp: L-cysteine export via ABC system (cytoplasm to periplasm) | L-Cysteine [cytoplasm] + ATP [cytoplasm] + H2O [cytoplasm] → H+ [cytoplasm] + ADP [cytoplasm] + Phosphate [cytoplasm] + L-Cysteine [periplasm] | several | 3.6.3.21 | G_GLK94160__46__1 and G_GLK94633__46__1 | -
PPAt4pp: Na+/Propionate symporter (periplasm) | Sodium [periplasm] + Propionate (n-C3:0) [periplasm] → Propionate (n-C3:0) [cytoplasm] + Sodium [cytoplasm] | several | - | G_GLK92863__46__1 | -
HISabcpp: L-histidine transport via ABC system (periplasm) | L-Histidine [periplasm] + ATP [cytoplasm] + H2O [cytoplasm] → H+ [cytoplasm] + ADP [cytoplasm] + Phosphate [cytoplasm] + L-Histidine [cytoplasm] | several | 3.6.3.21 | (G_GLK92882__46__1 and G_GLK96169__46__1) or G_GLK96170__46__1 or G_GLK96168__46__1 | -
ORNabcpp: Ornithine transport via ABC system (periplasm) | ATP [cytoplasm] + Ornithine [periplasm] + H2O [cytoplasm] → H+ [cytoplasm] + ADP [cytoplasm] + Phosphate [cytoplasm] + Ornithine [cytoplasm] | several | 3.6.3.21 | G_GLK92882__46__1 and G_GLK96169__46__1 and G_GLK96170__46__1 | -
DINSt2pp: Deoxyinosine transport in via proton symport (periplasm) | Deoxyinosine [periplasm] + H+ [periplasm] → H+ [cytoplasm] + Deoxyinosine [cytoplasm] | several | - | G_GLK92821__46__1 | -
XYLt2pp: D-xylose transport in via proton symport (periplasm) | H+ [periplasm] + D-Xylose [periplasm] → H+ [cytoplasm] + D-Xylose [cytoplasm] | several | - | G_GLK95752__46__1 | -
CYNTt2pp: Cyanate transport via proton symport (periplasm) | H+ [periplasm] + Cyanate [periplasm] → H+ [cytoplasm] + Cyanate [cytoplasm] | several | - | G_GLK97161__46__1 | -
PPPNt2rpp: 3-phenylpropionate transport via proton symport, reversible (periplasm) | Phenylpropanoate [periplasm] + H+ [periplasm] ⇌ H+ [cytoplasm] + Phenylpropanoate [cytoplasm] | several | - | G_GLK93845__46__1 | -
SKMt2pp: Shikimate transport in via proton symport (periplasm) | H+ [periplasm] + Shikimate [periplasm] → H+ [cytoplasm] + Shikimate [cytoplasm] | several | - | G_GLK97960__46__1 | -
MSO3abcpp: Methanesulfonate transport via ABC system (periplasm) | ATP [cytoplasm] + H2O [cytoplasm] + Methanesulfonate [periplasm] → H+ [cytoplasm] + ADP [cytoplasm] + Phosphate [cytoplasm] + Methanesulfonate [cytoplasm] | several | - | G_GLK93012__46__1 | -
SULFACabcpp: Sulfoacetate transport via ABC system (periplasm) | ATP [cytoplasm] + Sulfoacetate [periplasm] + H2O [cytoplasm] → H+ [cytoplasm] + Sulfoacetate [cytoplasm] + ADP [cytoplasm] + Phosphate [cytoplasm] | several | - | G_GLK93012__46__1 | -
MNt2pp: Manganese (Mn+2) transport in via proton symport (periplasm) | H+ [periplasm] + Manganese [periplasm] → H+ [cytoplasm] + Manganese [cytoplasm] | several | - | G_GLK92876__46__1 | -
5DGLCNt2rpp: 5-Dehydro-D-gluconate transport via proton symport, reversible (periplasm) | H+ [periplasm] + 5-Dehydro-D-gluconate [periplasm] ⇌ H+ [cytoplasm] + 5-Dehydro-D-gluconate [cytoplasm] | several | - | G_GLK95035__46__1 | -
GLCNt2rpp: D-gluconate transport via proton symport, reversible (periplasm) | H+ [periplasm] + D-Gluconate [periplasm] ⇌ H+ [cytoplasm] + D-Gluconate [cytoplasm] | several | - | G_GLK95035__46__1 | -
FRUURt2rpp: D-fructuronate transport via proton symport, reversible (periplasm) | H+ [periplasm] + D-Fructuronate [periplasm] ⇌ H+ [cytoplasm] + D-Fructuronate [cytoplasm] | several | - | G_GLK95035__46__1 | -
IDONt2rpp: L-idonate transport via proton symport, reversible (periplasm) | H+ [periplasm] + L-Idonate [periplasm] ⇌ H+ [cytoplasm] + L-Idonate [cytoplasm] | several | 3.6.3 | G_GLK95035__46__1 | -
FEENTERtpp: Enterochelin transport (secretion) | H+ [periplasm] + Enterochelin [cytoplasm] → H+ [cytoplasm] + Enterochelin [periplasm] | several | - | G_GLK95251__46__1 | -
TDSR1: Thiol:disulfide reductase (DsbC) | Fused thiol:disulfide interchange protein (reduced) [cytoplasm] + Protein disulfide isomerase II (oxidized) [periplasm] → Fused thiol:disulfide interchange protein (oxidized) [cytoplasm] + Protein disulfide isomerase II (reduced) [periplasm] | several | - | G_GLK95492__46__1 | -
GLNabcpp: L-glutamine transport via ABC system (periplasm) | ATP [cytoplasm] + L-Glutamine [periplasm] + H2O [cytoplasm] → H+ [cytoplasm] + ADP [cytoplasm] + Phosphate [cytoplasm] + L-Glutamine [cytoplasm] | several | 3.6.3.21 | G_GLK93408__46__1 and G_GLK93409__46__1 and G_GLK93407__46__1 | -
CRNt8pp: L-carnitine/D-carnitine antiporter (periplasm) | L-Carnitine [periplasm] + D-Carnitine [cytoplasm] → D-Carnitine [periplasm] + L-Carnitine [cytoplasm] | several | - | G_GLK97375__46__1 | -
CRNt7pp: Carnitine/butyrobetaine antiporter (periplasm) | Gamma-butyrobetaine [cytoplasm] + L-Carnitine [periplasm] → Gamma-butyrobetaine [periplasm] + L-Carnitine [cytoplasm] | several | - | G_GLK97375__46__1 | -
ALAALAabcpp: D-alanyl-D-alanine (DalaDala) transport via ABC system (periplasm) | D-Alanyl-D-alanine [periplasm] + ATP [cytoplasm] + H2O [cytoplasm] → H+ [cytoplasm] + ADP [cytoplasm] + Phosphate [cytoplasm] + D-Alanyl-D-alanine [cytoplasm] | several | - | - | -
DALAt2pp: D-alanine transport in via proton symport (periplasm) | H+ [periplasm] + D-Alanine [periplasm] → H+ [cytoplasm] + D-Alanine [cytoplasm] | several | - | - | -
THRabcpp: L-threonine transport via ABC system (periplasm) | ATP [cytoplasm] + L-Threonine [periplasm] + H2O [cytoplasm] → L-Threonine [cytoplasm] + H+ [cytoplasm] + ADP [cytoplasm] + Phosphate [cytoplasm] | several | - | (G_GLK97822__46__1 or G_GLK93467__46__1 or G_GLK93398__46__1 or G_GLK92868__46__1 or G_GLK95671__46__1 or G_GLK95646__46__1) and (G_GLK93466__46__1 or G_GLK93397__46__1 or G_GLK92867__46__1 or G_GLK92290__46__1 or G_GLK95672__46__1 or G_GLK95647__46__1) and (G_GLK93465__46__1 or G_GLK92866__46__1 or G_GLK95673__46__1) and (G_GLK93464__46__1 or G_GLK92865__46__1 or G_GLK95674__46__1) and (G_GLK93463__46__1 or G_GLK93452__46__1) | -
THRt2pp: L-threonine efflux transport via proton antiport (periplasm) | L-Threonine [cytoplasm] + H+ [periplasm] → H+ [cytoplasm] + L-Threonine [periplasm] | several | - | G_GLK94847__46__1 | -
THRt2rpp: L-threonine reversible transport via proton symport (periplasm) | H+ [periplasm] + L-Threonine [periplasm] → L-Threonine [cytoplasm] + H+ [cytoplasm] | several | - | G_GLK94147__46__1 or G_GLK93946__46__1 | -
THRt4pp: L-threonine  via sodium symport (periplasm) | Sodium [periplasm] + L-Threonine [periplasm] → L-Threonine [cytoplasm] + Sodium [cytoplasm] | several | - | G_GLK93594__46__1 | -
CHLabcpp: Choline transport via ABC system (periplasm) | ATP [cytoplasm] + Choline [periplasm] + H2O [cytoplasm] → H+ [cytoplasm] + Choline [cytoplasm] + ADP [cytoplasm] + Phosphate [cytoplasm] | several | - | G_GLK92297__46__1 and G_GLK92298__46__1 and G_GLK92299__46__1 | -
CHLt3pp: Choline transport via proton antiport (periplasm) | H+ [periplasm] + Choline [cytoplasm] → H+ [cytoplasm] + Choline [periplasm] | several | - | G_GLK96630__46__1 | -
CHLt2pp: Choline transport via proton symport (periplasm) | H+ [periplasm] + Choline [periplasm] → H+ [cytoplasm] + Choline [cytoplasm] | several | - | G_GLK97375__46__1 | -
GLYBabcpp: Glycine betaine transport via ABC system (periplasm) | ATP [cytoplasm] + H2O [cytoplasm] + Glycine betaine [periplasm] → H+ [cytoplasm] + Glycine betaine [cytoplasm] + ADP [cytoplasm] + Phosphate [cytoplasm] | several | - | G_GLK92298__46__1 | -
GLYBt3pp: Glycine betaine transport via proton antiport (periplasm) | Glycine betaine [cytoplasm] + H+ [periplasm] → H+ [cytoplasm] + Glycine betaine [periplasm] | several | - | G_GLK92298__46__1 | -
GLYBt2pp: Glycine betaine transport via proton symport (periplasm) | H+ [periplasm] + Glycine betaine [periplasm] → H+ [cytoplasm] + Glycine betaine [cytoplasm] | several | - | G_GLK97375__46__1 | -
URAt2pp: Uracil transport in via proton symport (periplasm) | H+ [periplasm] + Uracil [periplasm] → H+ [cytoplasm] + Uracil [cytoplasm] | several | - | G_GLK96052__46__1 or G_GLK96052__46__1 | -
URAtpp: Uracil export via facillitated diffusion (periplasm) | Uracil [cytoplasm] → Uracil [periplasm] | several | - | - | -
GTHRDabc2pp: Glutathione export via ABC system (cytoplasm to periplasm) | Reduced glutathione [cytoplasm] + ATP [cytoplasm] + H2O [cytoplasm] → H+ [cytoplasm] + ADP [cytoplasm] + Phosphate [cytoplasm] + Reduced glutathione [periplasm] | several | - | G_GLK94634__46__1 and G_GLK94633__46__1 | -
GTHRDabcpp: Reduced glutathione via ABC system (periplasm) | ATP [cytoplasm] + H2O [cytoplasm] + Reduced glutathione [periplasm] → H+ [cytoplasm] + Reduced glutathione [cytoplasm] + ADP [cytoplasm] + Phosphate [cytoplasm] | several | - | G_GLK97540__46__1 and G_GLK97539__46__1 and (G_GLK97537__46__1 or G_GLK97537__46__1 or G_GLK97537__46__1 or G_GLK94063__46__1) and G_GLK97538__46__1 | -
LYSt3pp: L-lysine transport out via proton antiport (cytoplasm to periplasm) | H+ [periplasm] + L-Lysine [cytoplasm] → H+ [cytoplasm] + L-Lysine [periplasm] | several | - | G_GLK94584__46__1 or G_GLK95268__46__1 or G_GLK95295__46__1 or G_GLK98218__46__1 or G_GLK94332__46__1 or G_GLK97112__46__1 or G_GLK94660__46__1 or G_GLK94660__46__1 | -
LYSt2pp: L-lysine transport in via proton symport (periplasm) | H+ [periplasm] + L-Lysine [periplasm] → H+ [cytoplasm] + L-Lysine [cytoplasm] | several | - | G_GLK93418__46__1 or G_GLK93272__46__1 | -
LYSabcpp: L-lysine transport via ABC system (periplasm) | ATP [cytoplasm] + H2O [cytoplasm] + L-Lysine [periplasm] → H+ [cytoplasm] + ADP [cytoplasm] + Phosphate [cytoplasm] + L-Lysine [cytoplasm] | several | 3.6.3.21 | G_GLK92882__46__1 and G_GLK96169__46__1 and G_GLK96170__46__1 | -
ARGt3pp: L-arginine transport out via proton antiport (cytoplasm to periplasm) | L-Arginine [cytoplasm] + H+ [periplasm] → H+ [cytoplasm] + L-Arginine [periplasm] | several | - | G_GLK94584__46__1 | -
ARGabcpp: L-arginine transport via ABC system (periplasm) | ATP [cytoplasm] + H2O [cytoplasm] + L-Arginine [periplasm] → H+ [cytoplasm] + L-Arginine [cytoplasm] + ADP [cytoplasm] + Phosphate [cytoplasm] | several | 3.6.3.21 | (G_GLK93893__46__1 and G_GLK96169__46__1 and G_GLK96170__46__1) or (G_GLK92882__46__1 and G_GLK96169__46__1 and G_GLK93674__46__1 and G_GLK93893__46__1 and G_GLK93673__46__1) | -
SPMDt3pp: Spermidine transport out via proton antiport (periplasm) | H+ [periplasm] + Spermidine [cytoplasm] → H+ [cytoplasm] + Spermidine [periplasm] | several | - | G_GLK96630__46__1 | -
SPMDabcpp: Spermidine transport via ABC system (periplasm) | ATP [cytoplasm] + Spermidine [periplasm] + H2O [cytoplasm] → H+ [cytoplasm] + ADP [cytoplasm] + Phosphate [cytoplasm] + Spermidine [cytoplasm] | several | 3.6.3.31 | (G_GLK97918__46__1 and G_GLK97921__46__1 and G_GLK96135__46__1 and G_GLK97920__46__1) or G_GLK96134__46__1 | -
GLYtpp: Glycine transport via facillitated diffusion | Glycine [cytoplasm] ⇌ Glycine [periplasm] | several | - | G_GLK92925__46__1 | -
GLYt2pp: Glycine transport in via proton symport (periplasm) | H+ [periplasm] + Glycine [periplasm] → H+ [cytoplasm] + Glycine [cytoplasm] | several | - | G_GLK97375__46__1 | -